L-Ndelta-acetylornithine biosynthesis in an organism or community that the file does not name
Subsystem of filtered-Reactions.tbl (DriesClose/Validation-PaRMMoSaHN), a genome-scale metabolic model of an organism or community that the file does not name. It holds 3 reactions and 2 genes.

reaction | equation | compartment | EC | gene rule | PMID
rxn00179_c0: ATP:L-glutamate 5-phosphotransferase | ATP + L-Glutamate <=> ADP + L-Glutamyl 5-phosphate | cytosol | 2.7.2.11 | KDHFCO_04635 | -
rxn02373_c0: L-glutamate-5-semialdehyde:NADP+ 5-oxidoreductase (phosphorylating) | H+ + NADPH + L-Glutamyl 5-phosphate => Phosphate + NADP + L-Glutamate5-semialdehyde | cytosol | 1.2.1.41 | KDHFCO_04640 | -
rxn02990_c0: (S)-4-Amino-5-oxopentanoate:NADP+ 5-oxidoreductase | NADPH + L-Glutamyl 1-phosphate => Phosphate + NADP + L-Glutamate1-semialdehyde | cytosol | 1.2.1.41 | KDHFCO_04640 | -

Genes: KDHFCO_04635, KDHFCO_04640